One subsystem of GCA_010120595.1 (dienerlab/2026_strain_course), a genome-scale metabolic model of an organism or community that the file does not name: 59 reactions and 10 genes.

- 2-Oxoglutarate + L-Leucine ⇌ L-Glutamate + 4MOP in the cytosol. L-Leucine:2-oxoglutarate aminotransferase (EC 2.6.1.42), encoded by CP038020_1_1113.
- 2-Oxoglutarate + L-Valine ⇌ L-Glutamate + 3-Methyl-2-oxobutanoate in the cytosol. L-Valine:2-oxoglutarate aminotransferase (EC 2.6.1.42), encoded by CP038020_1_1113.
- 2-Oxoglutarate + L-Isoleucine ⇌ L-Glutamate + 3MOP in the cytosol. L-Isoleucine:2-oxoglutarate aminotransferase (EC 2.6.1.42), encoded by CP038020_1_1113.
- NAD + CoA + 3MOP → CO2 + NADH + 2-Methylbutyryl-CoA in the cytosol. (S)-3-methyl-2-oxopentanoate:NAD+ 2-oxidoreductase (CoA-methylbutanoylating) (EC 1.2.1.25), encoded by CP038020_1_1610.
- NAD + CoA + 3-Methyl-2-oxobutanoate → CO2 + NADH + Isobutyryl-CoA in the cytosol. 3-methyl-2-oxobutanoate:NAD+ oxidoreductase (CoA-mehtylpropanoylating) (EC 1.2.1.25), encoded by CP038020_1_1610.
- NAD + CoA + 4MOP → CO2 + NADH + Isovaleryl-CoA in the cytosol. 4-methyl-2-oxopentanoate:NAD+ oxidoreductase (CoA-mehtylpropanoylating) (EC 1.2.1.25), encoded by CP038020_1_1610.
- H+ + NADH + (2E)-Dodecenoyl-[acp] → NAD + Dodecanoyl-ACP in the cytosol. Dodecanoyl-[acyl-carrier protein]:malonyl-CoA C-acyltransferase(decarboxylating, oxoacyl- and enoyl-reducing) (EC 1.3.1.9), encoded by CP038020_1_1781 or CP038020_1_848.
- H+ + Dodecanoyl-ACP + Malonyl-acyl-carrierprotein- → CO2 + 3-oxotetradecanoyl-acp + ACP in the cytosol. dodecanoyl-[acyl-carrier-protein]:malonyl-[acyl-carrier-protein] C-acyltransferase (decarboxylating) (EC 2.3.1.180), encoded by CP038020_1_1781 or CP038020_1_846 or CP038020_1_850 or CP038020_1_851.
- H2O + Dodecanoyl-ACP → H+ + ACP + ddca in the cytosol. Dodecanoyl-[acyl-carrier-protein] hydrolase (EC 3.1.2.21), encoded by CP038020_1_1781 or CP038020_1_2140 or CP038020_1_269.
- (R)-3-Hydroxybutanoyl-[acyl-carrier protein] → H2O + But-2-enoyl-[acyl-carrier protein] in the cytosol. (3R)-3-Hydroxybutanoyl-[acyl-carrier-protein] hydro-lyase (EC 4.2.1.59), encoded by CP038020_1_853.
- H+ + NADH + But-2-enoyl-[acyl-carrier protein] → NAD + Butyryl-ACP in the cytosol. Butyryl-[acyl-carrier protein]:malonyl-CoA C-acyltransferase(decarboxylating, oxoacyl- and enoyl-reducing) (EC 1.3.1.9), encoded by CP038020_1_1781 or CP038020_1_848.
- H+ + Butyryl-ACP + Malonyl-acyl-carrierprotein- → CO2 + 3-Oxohexanoyl-[acp] + ACP in the cytosol. butyryl-[acyl-carrier protein]:malonyl-[acyl-carrier-protein] C-acyltransferase (decarboxylating) (EC 2.3.1.180), encoded by CP038020_1_1781 or CP038020_1_846 or CP038020_1_850 or CP038020_1_851.
- H+ + NADPH + But-2-enoyl-[acyl-carrier protein] → NADP + Butyryl-ACP in the cytosol. Butyryl-[acyl-carrier protein]:malonyl-CoA C-acyltransferase(decarboxylating, oxoacyl- and enoyl-reducing and thioester-hydrolysing) (EC 1.3.1.10, 1.3.1.104, 1.3.1.39), encoded by CP038020_1_848.
- (R)-3-Hydroxyacyl-[acyl-carrier protein] ⇌ H2O + But-2-enoyl-[acyl-carrier protein] in the cytosol. 3-hydroxyacyl-[acyl-carrier-protein] dehydratase (n-C4:0) (EC 4.2.1.59), encoded by CP038020_1_853.
- D-3-Hydroxyhexanoyl-[acp] ⇌ H2O + (2E)-Hexenoyl-[acp] in the cytosol. (3R)-3-Hydroxybutanoyl-[acyl-carrier-protein] hydro-lyase (EC 4.2.1.59), encoded by CP038020_1_1781 or CP038020_1_850 or CP038020_1_853.
- H+ + NADH + (2E)-Hexenoyl-[acp] → NAD + Hexanoyl-ACP in the cytosol. Hexanoyl-[acyl-carrier protein]:malonyl-CoA C-acyltransferase(decarboxylating, oxoacyl- and enoyl-reducing) (EC 1.3.1.9), encoded by CP038020_1_1781 or CP038020_1_848.
- H+ + Hexanoyl-ACP + Malonyl-acyl-carrierprotein- → CO2 + 3-oxooctanoyl-acp + ACP in the cytosol. hexanoyl-[acyl-carrier protein]:malonyl-[acyl-carrier-protein] C-acyltransferase (decarboxylating) (EC 2.3.1.180), encoded by CP038020_1_1781 or CP038020_1_846 or CP038020_1_850 or CP038020_1_851.
- H+ + NADPH + (2E)-Hexenoyl-[acp] → NADP + Hexanoyl-ACP in the cytosol. Hexanoyl-[acyl-carrier protein]:oxoacyl- and enoyl-reducing and thioester-hydrolysing) (EC 1.3.1.10, 1.3.1.104, 1.3.1.39), encoded by CP038020_1_1781 or CP038020_1_848.
- R-3-hydroxypalmitoyl-acyl-carrierprotein- ⇌ H2O + (2E)-Hexadecenoyl-[acp] in the cytosol. (3R)-3-Hydroxypalmitoyl-[acyl-carrier-protein] hydro-lyase (EC 4.2.1.59), encoded by CP038020_1_1781 or CP038020_1_850 or CP038020_1_853.
- H+ + NADH + (2E)-Hexadecenoyl-[acp] → NAD + hexadecanoyl-acp in the cytosol. Hexadecanoyl-[acyl-carrier protein]:malonyl-CoA C-acyltransferase(decarboxylating, oxoacyl- and enoyl-reducing) (EC 1.3.1.9), encoded by CP038020_1_1781 or CP038020_1_848.
- H+ + NADPH + (2E)-Hexadecenoyl-[acp] → NADP + hexadecanoyl-acp in the cytosol. Hexadecanoyl-[acyl-carrier protein:malonyl-CoA C-acyltransferase(decarboxylating, oxoacyl- and enoyl-reducing and thioester-hydrolysing) (EC 1.3.1.10, 1.3.1.104, 1.3.1.39), encoded by CP038020_1_1781 or CP038020_1_848.
- H+ + NADH + (2E)-Hexadecenoyl-[acp] → NAD + Palmitoyl-ACP in the cytosol. trans hexadecenoyl-[acp] reductase (EC 1.3.1.9), encoded by CP038020_1_848.
- H+ + NADPH + (2E)-Hexadecenoyl-[acp] ⇌ NADP + Palmitoyl-ACP in the cytosol. trans hexadecenoyl-[acp] reductase (NADPH, B-specific) (EC 1.3.1.10, 1.3.1.104, 1.3.1.39), encoded by CP038020_1_848.
- (R)-3-Hydroxydecanoyl-[acyl-carrier protein] ⇌ H2O + (2E)-Decenoyl-[acp] in the cytosol. (3R)-3-Hydroxybutanoyl-[acyl-carrier-protein] hydro-lyase (EC 4.2.1.59), encoded by CP038020_1_1781 or CP038020_1_850 or CP038020_1_853.
- H+ + NADH + (2E)-Decenoyl-[acp] → NAD + Decanoyl-ACP in the cytosol. Decanoyl-[acyl-carrier protein]:malonyl-CoA C-acyltransferase(decarboxylating, oxoacyl- and enoyl-reducing) (EC 1.3.1.9), encoded by CP038020_1_1781 or CP038020_1_848.
- H+ + Decanoyl-ACP + Malonyl-acyl-carrierprotein- → CO2 + 3-oxododecanoyl-acp + ACP in the cytosol. Decanoyl-[acyl-carrier protein]:malonyl-[acyl-carrier-protein] C-acyltransferase (decarboxylating) (EC 2.3.1.180), encoded by CP038020_1_1781 or CP038020_1_846 or CP038020_1_850 or CP038020_1_851.
- H2O + Decanoyl-ACP → H+ + ACP + Decanoate in the cytosol. fatty-acyl-ACP hydrolase (EC 3.1.2.14), no gene assigned.
- H+ + NADPH + (2E)-Decenoyl-[acp] → NADP + Decanoyl-ACP in the cytosol. Decanoyl-[acyl-carrier protein]:malonyl-CoA C-acyltransferase(decarboxylating, oxoacyl- and enoyl-reducing and thioester-hydrolysing) (EC 1.3.1.10, 1.3.1.104, 1.3.1.39), encoded by CP038020_1_1781 or CP038020_1_848.
- (R)-3-Hydroxyoctanoyl-[acyl-carrier protein] → H2O + (2E)-Octenoyl-[acp] in the cytosol. (3R)-3-Hydroxybutanoyl-[acyl-carrier-protein] hydro-lyase (EC 4.2.1.59), encoded by CP038020_1_1781 or CP038020_1_850 or CP038020_1_853.
- H+ + NADH + (2E)-Octenoyl-[acp] → NAD + Octanoyl-ACP in the cytosol. Octanoyl-[acyl-carrier protein]:malonyl-CoA C-acyltransferase(decarboxylating, oxoacyl- and enoyl-reducing) (EC 1.3.1.9), encoded by CP038020_1_1781 or CP038020_1_848.
- H+ + Octanoyl-ACP + Malonyl-acyl-carrierprotein- → CO2 + 3-oxodecanoyl-acp + ACP in the cytosol. Octanoyl-[acyl-carrier protein]:malonyl-[acyl-carrier-protein] C-acyltransferase (decarboxylating) (EC 2.3.1.180), encoded by CP038020_1_1781 or CP038020_1_846 or CP038020_1_850 or CP038020_1_851.
- H2O + Octanoyl-ACP → H+ + ACP + octanoate in the cytosol. fatty-acyl-ACP hydrolase (EC 3.1.2.14), no gene assigned.
- H+ + NADPH + (2E)-Octenoyl-[acp] → NADP + Octanoyl-ACP in the cytosol. Octanoyl-[acyl-carrier protein]:malonyl-CoA C-acyltransferase(decarboxylating, oxoacyl- and enoyl-reducing and thioester-hydrolysing) (EC 1.3.1.10, 1.3.1.104, 1.3.1.39), encoded by CP038020_1_1781 or CP038020_1_848.
- HMA ⇌ H2O + (2E)-Tetradecenoyl-[acp] in the cytosol. (3R)-3-Hydroxypalmitoyl-[acyl-carrier-protein] hydro-lyase (EC 4.2.1.59), encoded by CP038020_1_1781 or CP038020_1_850 or CP038020_1_853.
- H+ + NADH + (2E)-Tetradecenoyl-[acp] → NAD + Myristoyl-ACP in the cytosol. Tetradecanoyl-[acyl-carrier protein]:malonyl-CoA C-acyltransferase(decarboxylating, oxoacyl- and enoyl-reducing) (EC 1.3.1.9), encoded by CP038020_1_1781 or CP038020_1_848.
- H+ + Myristoyl-ACP + Malonyl-acyl-carrierprotein- → CO2 + 3-oxohexadecanoyl-acp + ACP in the cytosol. Tetradecanoyl-[acyl-carrier protein]:malonyl-[acyl-carrier-protein] C-acyltransferase (decarboxylating) (EC 2.3.1.180), encoded by CP038020_1_1781 or CP038020_1_846 or CP038020_1_850 or CP038020_1_851.
- H2O + Myristoyl-ACP → H+ + ACP + Myristic acid in the cytosol. fatty-acyl-ACP hydrolase (EC 3.1.2.14), no gene assigned.
- H+ + NADPH + (2E)-Tetradecenoyl-[acp] → NADP + Myristoyl-ACP in the cytosol. Tetradecanoyl-[acyl-carrier protein]:malonyl-CoA C-acyltransferase(decarboxylating, oxoacyl- and enoyl-reducing and thioester-hydrolysing) (EC 1.3.1.10, 1.3.1.104, 1.3.1.39), encoded by CP038020_1_1781 or CP038020_1_848.
- H+ + Malonyl-acyl-carrierprotein- + Acetyl-ACP → CO2 + Acetoacetyl-ACP + ACP in the cytosol. Acyl-[acyl-carrier-protein]:malonyl-[acyl-carrier-protein] C-acyltransferase (decarboxylating) (EC 2.3.1.180), encoded by CP038020_1_1781 or CP038020_1_846 or CP038020_1_850 or CP038020_1_851.
- H+ + NADPH + (2E)-Dodecenoyl-[acp] → NADP + Dodecanoyl-ACP in the cytosol. Dodecanoyl-[acyl-carrier protein]: malonyl-CoA C-acyltransferase(decarboxylating, oxoacyl- and enoyl-reducing and thioester-hydrolysing) (EC 1.3.1.10, 1.3.1.104, 1.3.1.39), encoded by CP038020_1_1781 or CP038020_1_848.
- H+ + NADH + trans-2,3-Dehydroacyl-[acyl-carrier protein] → NAD + Acyl-[acyl-carrier protein] in the cytosol. acyl-[acyl-carrier-protein]:NAD+ oxidoreductase (EC 1.3.1.9), encoded by CP038020_1_848.
- H+ + NADPH + trans-2,3-Dehydroacyl-[acyl-carrier protein] → NADP + Acyl-[acyl-carrier protein] in the cytosol. Acyl-[acyl-carrier protein]:NADP+ oxidoreductase (A-specific) (EC 1.3.1.10, 1.3.1.104, 1.3.1.39), encoded by CP038020_1_848.
- R-3-hydroxypalmitoyl-acyl-carrierprotein- ⇌ H2O + 2-Hexadecenoyl-[acyl-carrier protein] in the cytosol. (3R)-3-Hydroxypalmitoyl-[acyl-carrier protein] hydro-lyase (EC 4.2.1.59), encoded by CP038020_1_853.
- H+ + NADH + (2E)-Octadecenoyl-[acp] → NAD + Stearoyl-[acyl-carrier protein] in the cytosol. rxn07579 (EC 1.3.1.9), encoded by CP038020_1_848.
- H2O + Stearoyl-[acyl-carrier protein] → H+ + ACP + ocdca in the cytosol. RXN-9548 (EC 3.1.2.14), no gene assigned.
- (R)-3-hydroxy-cis-dodec-5-enoyl-[acyl-carrier protein] → H2O + trans-3-cis-5-dodecenoyl-[acyl-carrier protein] in the cytosol. 3-hydroxyacyl-[acyl-carrier-protein] dehydratase (n-C12:1) (EC 4.2.1.59), encoded by CP038020_1_853.
- H+ + NADH + trans-3-cis-5-dodecenoyl-[acyl-carrier protein] ⇌ NAD + cis-dodec-5-enoyl-[acyl-carrier protein] in the cytosol. enoyl-[acyl-carrier-protein] reductase (NADH) (n-C12:1) (EC 1.3.1.9), encoded by CP038020_1_848.
- H+ + NADPH + trans-3-cis-5-dodecenoyl-[acyl-carrier protein] ⇌ NADP + cis-dodec-5-enoyl-[acyl-carrier protein] in the cytosol. enoyl-[acyl-carrier-protein] reductase (NADPH) (n-C12:1) (EC 1.3.1.10, 1.3.1.104, 1.3.1.39), encoded by CP038020_1_848.
- (R)-3-hydroxy-cis-myristol-7-eoyl-[acyl-carrier protein] → H2O + trans-3-cis-7-myristoleoyl-[acyl-carrier protein] in the cytosol. 3-hydroxyacyl-[acyl-carrier-protein] dehydratase (n-C14:1) (EC 4.2.1.59), encoded by CP038020_1_853.
- H+ + NADH + trans-3-cis-7-myristoleoyl-[acyl-carrier protein] ⇌ NAD + Tetradecenoyl-ACP in the cytosol. enoyl-[acyl-carrier-protein] reductase (NADH) (n-C14:1) (EC 1.3.1.9), encoded by CP038020_1_848.
- H+ + NADPH + trans-3-cis-7-myristoleoyl-[acyl-carrier protein] ⇌ NADP + Tetradecenoyl-ACP in the cytosol. enoyl-[acyl-carrier-protein] reductase (NADPH) (n-C14:1) (EC 1.3.1.10, 1.3.1.104, 1.3.1.39), encoded by CP038020_1_848.
- (R)-3-hydroxy-cis-palm-9-eoyl-[acyl-carrier protein] → H2O + trans-3-cis-9-palmitoleoyl-[acyl-carrier protein] in the cytosol. 3-hydroxyacyl-[acyl-carrier-protein] dehydratase (n-C16:1) (EC 4.2.1.59), encoded by CP038020_1_853.
- H+ + NADH + trans-3-cis-9-palmitoleoyl-[acyl-carrier protein] ⇌ NAD + Hexadecenoyl-ACP in the cytosol. enoyl-[acyl-carrier-protein] reductase (NADH) (n-C16:1) (EC 1.3.1.9), encoded by CP038020_1_848.
- H+ + NADPH + trans-3-cis-9-palmitoleoyl-[acyl-carrier protein] ⇌ NADP + Hexadecenoyl-ACP in the cytosol. enoyl-[acyl-carrier-protein] reductase (NADPH) (n-C16:1) (EC 1.3.1.10, 1.3.1.104, 1.3.1.39), encoded by CP038020_1_848.
- R-3-Hydroxyoctadecanoyl-acyl-carrierprotein- → H2O + trans-octadec-2-enoyl-[acyl-carrier protein] in the cytosol. 3-hydroxyacyl-[acyl-carrier-protein] dehydratase (n-C18:0) (EC 4.2.1.59), encoded by CP038020_1_853.
- (R)-3-hydroxy-cis-vacc-11-enoyl-[acyl-carrier protein] → H2O + trans-3-cis-11-vacceoyl-[acyl-carrier protein] in the cytosol. 3-hydroxyacyl-[acyl-carrier-protein] dehydratase (n-C18:1) (EC 4.2.1.59), encoded by CP038020_1_853.
- H+ + NADH + trans-3-cis-11-vacceoyl-[acyl-carrier protein] ⇌ NAD + Octadecenoyl-ACP in the cytosol. enoyl-[acyl-carrier-protein] reductase (NADH) (n-C18:1) (EC 1.3.1.9), encoded by CP038020_1_848.
- H+ + NADPH + trans-3-cis-11-vacceoyl-[acyl-carrier protein] ⇌ NADP + Octadecenoyl-ACP in the cytosol. enoyl-[acyl-carrier-protein] reductase (NADPH) (n-C18:1) (EC 1.3.1.10, 1.3.1.104, 1.3.1.39), encoded by CP038020_1_848.
- H2O + Octadecanoyl-ACP → H+ + ACP + ocdca in the cytosol. fatty-acyl-ACP hydrolase (EC 3.1.2.14), no gene assigned.

Subsystem: even iso-branched-chain fatty acid biosynthesis